# Cysteine and methionine metabolism - Rossellomorea sp. DA94
KEGG pathway rod00270
Organism: Rossellomorea sp. DA94 (Prokaryotes > Bacteria > Bacilli > Rossellomorea)
Derived from the reference map by orthology, which does not show that the pathway is active here.
Only part of this genome's gene assignments is listed here.
Class: Metabolism > Amino acid metabolism

Methionine salvage pathway (module M00034, complete in this genome)
1) L-Methionine => S-Adenosyl-L-methionine. Orthophosphate + Diphosphate + S-Adenosyl-L-methionine <=> ATP + L-Methionine + H2O (R00177, EC 2.5.1.6). Catalysed by S-adenosylmethionine synthetase: metK (P8596_19285).
2) S-Adenosyl-L-methionine => S-Adenosylmethioninamine. S-Adenosyl-L-methionine + H+ <=> S-Adenosylmethioninamine + CO2 (R00178, EC 4.1.1.50). Catalysed by S-adenosylmethionine decarboxylase: speD (P8596_12825), speD (P8596_17130).
3) S-Adenosylmethioninamine => 5'-Methylthioadenosine. S-Adenosylmethioninamine + Putrescine <=> 5'-Methylthioadenosine + Spermidine (R01920, EC 2.5.1.16). Catalysed by spermidine synthase: speE (P8596_23080).
4) 5'-Methylthioadenosine => 5-Methylthio-D-ribose. Reaction R01401.
5) 5-Methylthio-D-ribose => S-Methyl-5-thio-D-ribose 1-phosphate. ATP + 5-Methylthio-D-ribose <=> ADP + S-Methyl-5-thio-D-ribose 1-phosphate (R04143, EC 2.7.1.100). Catalysed by 5-methylthioribose kinase: mtnK (P8596_08880).
* Alternative to steps 4-5: 5'-Methylthioadenosine => S-Methyl-5-thio-D-ribose 1-phosphate. 5'-Methylthioadenosine + Orthophosphate <=> Adenine + S-Methyl-5-thio-D-ribose 1-phosphate (R01402, EC 2.4.2.28). Catalysed by purine-nucleoside/S-methyl-5'-thioadenosine phosphorylase / adenosine deaminase: pgeF (P8596_09655).
6) S-Methyl-5-thio-D-ribose 1-phosphate <=> S-Methyl-5-thio-D-ribulose 1-phosphate (R04420, EC 5.3.1.23). Catalysed by methylthioribose-1-phosphate isomerase: mtnA (P8596_08875).
7) S-Methyl-5-thio-D-ribulose 1-phosphate => 2,3-Diketo-5-methylthiopentyl-1-phosphate. Reaction R07392.
8) 2,3-Diketo-5-methylthiopentyl-1-phosphate => 2-Hydroxy-3-keto-5-methylthiopentenyl-1-phosphate. Reaction R07393.
9) 2-Hydroxy-3-keto-5-methylthiopentenyl-1-phosphate => 1,2-Dihydroxy-5-(methylthio)pent-1-en-3-one. Reaction R07394.
10) 1,2-Dihydroxy-5-(methylthio)pent-1-en-3-one => 4-Methylthio-2-oxobutanoic acid. 1,2-Dihydroxy-5-(methylthio)pent-1-en-3-one + Oxygen <=> 4-Methylthio-2-oxobutanoic acid + Formate (R07364, EC 1.13.11.54). Catalysed by 1,2-dihydroxy-3-keto-5-methylthiopentene dioxygenase: P8596_08910.
11) 4-Methylthio-2-oxobutanoic acid <=> L-Methionine. L-Glutamine + 4-Methylthio-2-oxobutanoic acid <=> 2-Oxoglutaramate + L-Methionine (R12507, EC 2.6.1.117). Catalysed by L-glutamine---4-(methylsulfanyl)-2-oxobutanoate aminotransferase: P8596_08890.

Cysteine biosynthesis, serine => cysteine (module M00021, complete in this genome)
1) L-Serine <=> O-Acetyl-L-serine. L-Serine + Acetyl-CoA <=> O-Acetyl-L-serine + CoA (R00586, EC 2.3.1.30). Catalysed by serine O-acetyltransferase: cysE (P8596_00615).
2) O-Acetyl-L-serine + Hydrogen sulfide => L-Cysteine. O-Acetyl-L-serine + Hydrogen sulfide <=> L-Cysteine + Acetate (R00897, EC 2.5.1.47). Catalysed by cysteine synthase: cysK (P8596_00445), cysK (P8596_19160).

Methionine biosynthesis, aspartate => homoserine => methionine (module M00017, partly present)
1) L-Aspartate => 4-Phospho-L-aspartate. ATP + L-Aspartate <=> ADP + 4-Phospho-L-aspartate (R00480, EC 2.7.2.4). Catalysed by aspartate kinase: P8596_16925.
2) 4-Phospho-L-aspartate => L-Aspartate 4-semialdehyde. L-Aspartate 4-semialdehyde + Orthophosphate + NADP+ <=> 4-Phospho-L-aspartate + NADPH + H+ (R02291, EC 1.2.1.11). Catalysed by aspartate-semialdehyde dehydrogenase: asd (P8596_10315).
3) L-Aspartate 4-semialdehyde <=> L-Homoserine. Reaction R01773 or R01775.
4) L-Homoserine <=> O-Succinyl-L-homoserine. Reaction R01777.
5) O-Succinyl-L-homoserine => L-Cystathionine. Reaction R03260.
6) From the product of step 3: L-Homoserine => O-Phospho-L-homoserine. ATP + L-Homoserine <=> ADP + O-Phospho-L-homoserine (R01771, EC 2.7.1.39). Catalysed by homoserine kinase: thrB (P8596_02470).
7) O-Phospho-L-homoserine => L-Cystathionine. Reaction R13363.
8) L-Cystathionine => L-Homocysteine. L-Cystathionine + H2O <=> L-Homocysteine + Ammonia + Pyruvate (R01286, EC 4.4.1.13). Catalysed by cysteine-S-conjugate beta-lyase: metC (P8596_11200).
9) L-Homocysteine => L-Methionine. 5-Methyltetrahydrofolate + L-Homocysteine <=> Tetrahydrofolate + L-Methionine (R00946, EC 2.1.1.13). Catalysed by 5-methyltetrahydrofolate--homocysteine methyltransferase: metH (P8596_11210). Alternatively: 5-Methyltetrahydropteroyltri-L-glutamate + L-Homocysteine <=> Tetrahydropteroyltri-L-glutamate + L-Methionine (R04405, EC 2.1.1.14). Catalysed by 5-methyltetrahydropteroyltriglutamate--homocysteine methyltransferase: metE (P8596_19310).

Further reactions
* S-Adenosyl-L-methionine <=> S-Adenosyl-L-homocysteine (R10404, EC 2.1.1.-). Catalysed by putative AdoMet-dependent methyltransferase: P8596_16245.
* L-Methionine => Methanethiol. L-Methionine + H2O <=> Methanethiol + Ammonia + 2-Oxobutanoate (R00654, EC 4.4.1.11). Catalysed by methionine-gamma-lyase: megL (P8596_18875).
* 1,2-Dihydroxy-5-(methylthio)pent-1-en-3-one => 3-(Methylthio)propanoate. 1,2-Dihydroxy-5-(methylthio)pent-1-en-3-one + Oxygen <=> 3-(Methylthio)propanoate + Formate + CO (R07363, EC 1.13.11.53). Catalysed by 1,2-dihydroxy-3-keto-5-methylthiopentene dioxygenase: P8596_08910.
* L-Homocysteine => L-Methionine. S-Methyl-L-methionine + L-Homocysteine <=> 2 L-Methionine (R11063, EC 2.1.1.10). Catalysed by homocysteine S-methyltransferase: mmuM (P8596_06025).
* 2-Oxobutanoate <=> (S)-2-Aminobutanoate. (S)-2-Aminobutanoate + 2-Oxoglutarate <=> 2-Oxobutanoate + L-Glutamate (R10991, EC 2.6.1.42). Catalysed by branched-chain amino acid aminotransferase: ilvE (P8596_02410).
* L-Cysteine <=> Pyruvate. L-Cysteine + H2O <=> Hydrogen sulfide + Pyruvate + Ammonia (R00782, EC 4.4.1.13). Catalysed by cysteine-S-conjugate beta-lyase: metC.
* 3-Sulfino-L-alanine => 3-Sulfinylpyruvate. 3-Sulfino-L-alanine + 2-Oxoglutarate <=> 3-Sulfinylpyruvate + L-Glutamate (R02619, EC 2.6.1.1). Catalysed by aspartate aminotransferase: P8596_14300.
* L-Cysteine <=> Mercaptopyruvate. L-Cysteine + 2-Oxoglutarate <=> Mercaptopyruvate + Glutamate (R00896, EC 2.6.1.1). Catalysed by aspartate aminotransferase: P8596_14300.
* L-Cysteate <=> 3-Sulfopyruvate. L-Cysteate + 2-Oxoglutarate <=> 3-Sulfopyruvate + L-Glutamate (R02433, EC 2.6.1.1). Catalysed by aspartate aminotransferase: P8596_14300.
* L-Cystine => Thiocysteine. L-Cystine + H2O <=> Pyruvate + Ammonia + Thiocysteine (R02408, EC 4.4.1.13). Catalysed by cysteine-S-conjugate beta-lyase: metC.
* L-Serine => Dehydroalanine. L-Serine <=> Dehydroalanine + H2O (R00590, EC 4.3.1.17). Catalysed by L-serine dehydratase: sdaAB (P8596_09855), sdaAA (P8596_09860).
* O-Phospho-L-serine <=> 3-Phosphonooxypyruvate. O-Phospho-L-serine + 2-Oxoglutarate <=> 3-Phosphonooxypyruvate + L-Glutamate (R04173, EC 2.6.1.52). Catalysed by phosphoserine aminotransferase: serC (P8596_21060).
* O-Phospho-L-serine => L-Cysteine. O-Phospho-L-serine + Hydrogen sulfide <=> L-Cysteine + Orthophosphate (R07274, EC 2.5.1.47). Catalysed by cysteine synthase: cysK.
* (2R)-3-Sulfolactate <=> 3-Sulfopyruvate. (2R)-3-Sulfolactate + NAD+ <=> 3-Sulfopyruvate + NADH + H+ (R07136, EC 1.1.1.37). Catalysed by malate dehydrogenase: mdh (P8596_17185).

Modules complete in this genome
* Cysteine biosynthesis, serine => cysteine (M00021)
* Methionine salvage pathway (M00034)
